AGORA2 Escherichia coli DEC6B: genome-scale metabolic model of Escherichia coli DEC6B (version 2.01)
AGORA2 reconstructs the metabolism of human-associated microbes: drafts from KBase/ModelSEED refined with the DEMETER pipeline (Heinken et al. 2023, PMID 36658342).

The model has 3538 reactions, 3100 metabolites and 1327 genes. Metabolites by compartment: cytosol 1978, extracellular space 561, periplasm 561.

Subsystems (reactions, genes):
- Transport, periplasmatic: 1151, 0
- Exchange/demand reaction: 581, 113
- Glycerophospholipid metabolism: 195, 69
- Drug metabolism: 184, 3
- Fatty acid synthesis: 132, 12
- Nucleotide interconversion: 86, 76
- Arginine and proline metabolism: 44, 62
- Cell wall biosynthesis: 39, 37
- Phenylalanine metabolism: 34, 39
- Glycolysis/gluconeogenesis: 34, 57
- Xenobiotics metabolism: 34, 36
- Pyruvate metabolism: 32, 62
- Reactions with no subsystem: 32, 15
- Valine, leucine, and isoleucine metabolism: 31, 34
- Lipopolysaccharide biosynthesis: 31, 31
- Methionine and cysteine metabolism: 29, 35
- Folate metabolism: 29, 32
- Pentose and glucuronate interconversions: 28, 43
- Ubiquinone and other terpenoid-quinone biosynthesis: 27, 17
- Pentose phosphate pathway: 26, 35
- Fructose and mannose metabolism: 25, 41
- Citric acid cycle: 24, 37
- Flavonoid, isoflavonoid, and polyphenol metabolism: 23, 20
- Pyrimidine synthesis: 23, 22
- Glyoxylate and dicarboxylate metabolism: 21, 42
- Fatty acid oxidation: 21, 19
- Vitamin B12 metabolism: 21, 14
- Starch and sucrose metabolism: 21, 31
- Lysine metabolism: 20, 20
- Glycine, serine, alanine, and threonine metabolism: 20, 33
- Biotin metabolism: 19, 13
- NAD metabolism: 19, 26
- Terpenoid backbone biosynthesis: 19, 15
- Tryptophan metabolism: 18, 25
- Peptide metabolism: 18, 9
- Purine catabolism: 17, 24
- Aminosugar metabolism: 17, 29
- Pyrimidine catabolism: 16, 18
- Propanoate metabolism: 16, 30
- Histidine metabolism: 16, 16
- Vitamin B6 metabolism: 15, 25
- Miscellaneous: 15, 29
- Thiamine metabolism: 15, 21
- Vitamin B2 metabolism: 15, 18
- Galactose metabolism: 14, 21
- CoA synthesis: 13, 11
- Purine synthesis: 13, 14
- Glutamate metabolism: 12, 21
- Sulfur metabolism: 12, 18
- Alanine and aspartate metabolism: 12, 17
- Glutathione metabolism: 11, 24
- Inositol phosphate metabolism: 11, 10
- Tyrosine metabolism: 10, 19
- Sphingolipid metabolism: 10, 7
- Butanoate metabolism: 9, 9
- Heme synthesis: 9, 11
- Beta-alanine metabolism: 8, 15
- Urea cycle: 8, 18
- Ascorbate and aldarate metabolism: 7, 10
- Plant polysaccharide degradation: 7, 7
- Nucleotide sugar metabolism: 7, 13
- Nitrogen metabolism: 7, 6
- Bile acid metabolism: 6, 1
- N-glycan degradation: 6, 6
- Vitamin A metabolism: 6, 11
- Methane metabolism: 5, 6
- Others: 5, 7
- O-glycan degradation: 5, 2
- Unassigned: 5, 8
- Aminobenzoate degradation: 4, 5
- Nucleotide salvage pathway: 4, 6
- Phenylpropanoid biosynthesis: 4, 2
- Cholesterol metabolism: 4, 3
- Squalene and cholesterol synthesis: 4, 6
- Geraniol degradation: 4, 7
- Zeatin biosynthesis: 3, 3
- Fluorobenzoate degradation: 3, 1
- Benzoate degradation: 3, 2
- Tetrahydrobiopterin metabolism: 3, 2
- Primary amine metabolism: 3, 4
- Fatty acid biosynthesis: 3, 1
- ROS detoxification: 3, 9
- Toluene degradation: 2, 2
- Atrazine degradation: 2, 2
- Oxidative phosphorylation: 2, 3
- Steroid metabolism: 2, 3
- Biosynthesis of siderophore group nonribosomal peptides: 2, 3
- Diterpenoid biosynthesis: 2, 1
- tRNA Charging: 2, 3
- Bile acid synthesis: 2, 9
- Taurine and hypotaurine metabolism: 2, 6
- Histone phosphorylation: 2, 5
- Limonene and pinene degradation: 2, 2
- Naphthalene degradation: 2, 4
- CoA catabolism: 2, 3
- Selenoamino acid metabolism: 2, 4
- Carbon fixation pathways in prokaryotes: 1, 3
- Glycine, serine and threonine metabolism: 1, 1
- Ether lipid metabolism: 1, 1
- Transport, extracellular: 1, 0
- C5-branched dibasic acid metabolism: 1, 1
- Nicotine degradation: 1, 1
- Heparan sulfate degradation: 1, 2
- Glycosphingolipid metabolism: 1, 2
- Arachidonic acid metabolism: 1, 2
- D-Arginine and D-ornithine metabolism: 1, 1
- Cyanoamino acid metabolism: 1, 2
- Lipoate metabolism: 1, 2
- Carbon fixation in photosynthetic organisms: 1, 1
- Isoquinoline alkaloid biosynthesis: 1, 1